Model Exported from COBRA Toolbox (hongzhonglu/yeast_GEM_multi_omics_analysis): Fatty acid degradation
Organism: Saccharomyces cerevisiae S288C
33 reactions and 6 genes.

1. acetyl-CoA C-acetyltransferase (r_0103)
   2 acetyl-CoA <-> acetoacetyl-CoA + CoA  (cytoplasm)
   Genes: ERG10

2. acetyl-CoA C-acetyltransferase (r_0104)
   2 acetyl-CoA <-> acetoacetyl-CoA + CoA  (cytoplasm)
   Genes: ERG10

3. acyl-CoA oxidase (hexacosanoyl-CoA) (r_0122)
   hexacosanoyl-CoA + oxygen -> hydrogen peroxide + trans-hexacos-2-enoyl-CoA  (cytoplasm)
   Genes: POX1

4. 2-enoyl-CoA hydratase (3-hydroxyhexacosanoyl-CoA) (r_2253)
   H2O + trans-hexacos-2-enoyl-CoA -> (S)-3-hydroxyhexacosanoyl-CoA  (cytoplasm)
   Genes: FOX2

5. 3-hydroxyacyl-CoA dehydrogenase (3-oxohexacosanoyl-CoA) (r_2270)
   (S)-3-hydroxyhexacosanoyl-CoA + NAD -> 3-oxohexacosanoyl-CoA + H+ + NADH  (cytoplasm)
   Genes: FOX2

6. acetyl-CoA C-acyltransferase (tetracosanoyl-CoA) (r_0101)
   3-oxohexacosanoyl-CoA + CoA -> acetyl-CoA + tetracosanoyl-CoA  (cytoplasm)
   Genes: POT1

7. acyl-CoA oxidase (tetracosanoyl-CoA) (r_2241)
   oxygen + tetracosanoyl-CoA -> hydrogen peroxide + trans-tetracos-2-enoyl-CoA  (cytoplasm)
   Genes: POX1
   Note: MetaNetX ID curated (PR #220)

8. 2-enoyl-CoA hydratase (3-hydroxytetracosanoyl-CoA) (r_2259)
   H2O + trans-tetracos-2-enoyl-CoA -> (R)-3-hydroxytetracosanoyl-CoA  (cytoplasm)
   Genes: FOX2
   Note: MetaNetX ID curated (PR #220)

9. 3-hydroxyacyl-CoA dehydrogenase (3-oxotetracosanoyl-CoA) (r_2276)
   NAD + (R)-3-hydroxytetracosanoyl-CoA -> H+ + NADH + 3-oxotetracosanoyl-CoA  (cytoplasm)
   Genes: FOX2

10. acetyl-CoA C-acyltransferase (docosanoyl-CoA) (r_2288)
   CoA + 3-oxotetracosanoyl-CoA -> acetyl-CoA + docosanoyl-CoA  (cytoplasm)
   Genes: POT1

11. acyl-CoA oxidase (docosanoyl-CoA) (r_2240)
   oxygen + docosanoyl-CoA -> hydrogen peroxide + trans-docos-2-enoyl-CoA  (cytoplasm)
   Genes: POX1

12. 2-enoyl-CoA hydratase (3-hydroxydocosanoyl-CoA) (r_2258)
   H2O + trans-docos-2-enoyl-CoA -> (R)-3-hydroxydocosanoyl-CoA  (cytoplasm)
   Genes: FOX2

13. 3-hydroxyacyl-CoA dehydrogenase (3-oxodocosanoyl-CoA) (r_2275)
   NAD + (R)-3-hydroxydocosanoyl-CoA -> H+ + NADH + 3-oxodocosanoyl-CoA  (cytoplasm)
   Genes: FOX2

14. acetyl-CoA C-acyltransferase (icosanoyl-CoA) (r_2287)
   CoA + 3-oxodocosanoyl-CoA -> acetyl-CoA + icosanoyl-CoA  (cytoplasm)
   Genes: POT1

15. acyl-CoA oxidase (icosanoyl-CoA) (r_2239)
   oxygen + icosanoyl-CoA -> hydrogen peroxide + trans-icos-2-enoyl-CoA  (cytoplasm)
   Genes: POX1

16. 2-enoyl-CoA hydratase (3-hydroxyicosanoyl-CoA) (r_2257)
   H2O + trans-icos-2-enoyl-CoA -> (R)-3-hydroxyicosanoyl-CoA  (cytoplasm)
   Genes: FOX2

17. 3-hydroxyacyl-CoA dehydrogenase (3-oxoicosanoyl-CoA) (r_2274)
   NAD + (R)-3-hydroxyicosanoyl-CoA -> H+ + NADH + 3-oxoicosanoyl-CoA  (cytoplasm)
   Genes: FOX2

18. acetyl-CoA C-acyltransferase (stearoyl-CoA) (r_2286)
   CoA + 3-oxoicosanoyl-CoA -> acetyl-CoA + stearoyl-CoA  (cytoplasm)
   Genes: POT1

19. acyl-CoA oxidase (palmitoleoyl-CoA) (r_2242)
   4 H+ + oxygen + palmitoleoyl-CoA(4-) -> hydrogen peroxide + trans-2,cis-9-hexadecadienoyl-CoA  (cytoplasm)
   Genes: POX1
   Note: model.S(608,936) curated (PR #222)

20. 2-enoyl-CoA hydratase (3-hydroxy-cis-hexadec-9-enoyl-CoA) (r_2260)
   H2O + trans-2,cis-9-hexadecadienoyl-CoA -> (R)-3-hydroxy-cis-hexadec-9-enoyl-CoA  (cytoplasm)
   Genes: FOX2

21. 3-hydroxyacyl-CoA dehydrogenase (3-oxo-cis-hexadec-9-enoyl-CoA) (r_2277)
   NAD + (R)-3-hydroxy-cis-hexadec-9-enoyl-CoA -> H+ + NADH + 3-oxo-cis-hexadec-9-enoyl-CoA  (cytoplasm)
   Genes: FOX2

22. acetyl-CoA C-acyltransferase (cis-tetradec-7-enoyl-CoA) (r_2289)
   CoA + 3-oxo-cis-hexadec-9-enoyl-CoA -> acetyl-CoA + cis-tetradec-7-enoyl-CoA  (cytoplasm)
   Genes: POT1

23. acyl-CoA oxidase (cis-tetradec-7-enoyl-CoA) (r_2243)
   oxygen + cis-tetradec-7-enoyl-CoA -> hydrogen peroxide + trans-2,cis-7-tetradecadienoyl-CoA  (cytoplasm)
   Genes: POX1

24. 2-enoyl-CoA hydratase (3-hydroxy-cis-tetradec-7-enoyl-CoA) (r_2261)
   H2O + trans-2,cis-7-tetradecadienoyl-CoA -> (R)-3-hydroxy-cis-tetradec-7-enoyl-CoA  (cytoplasm)
   Genes: FOX2

25. 3-hydroxyacyl-CoA dehydrogenase (3-oxo-cis-tetradec-7-enoyl-CoA) (r_2278)
   NAD + (R)-3-hydroxy-cis-tetradec-7-enoyl-CoA -> H+ + NADH + 3-oxo-cis-tetradec-7-enoyl-CoA  (cytoplasm)
   Genes: FOX2

26. acetyl-CoA C-acyltransferase (cis-dodec-5-enoyl-CoA) (r_2290)
   CoA + 3-oxo-cis-tetradec-7-enoyl-CoA -> acetyl-CoA + cis-dodec-5-enoyl-CoA  (cytoplasm)
   Genes: POT1

27. acyl-CoA oxidase (cis-dodec-5-enoyl-CoA) (r_2244)
   oxygen + cis-dodec-5-enoyl-CoA -> hydrogen peroxide + trans-2,cis-5-dodecadienoyl-CoA  (cytoplasm)
   Genes: POX1

28. 2-enoyl-CoA hydratase (3-hydroxy-cis-dodec-5-enoyl-CoA) (r_2262)
   H2O + trans-2,cis-5-dodecadienoyl-CoA -> (R)-3-hydroxy-cis-dodec-5-enoyl-CoA  (cytoplasm)
   Genes: FOX2

29. 3-hydroxyacyl-CoA dehydrogenase (3-oxo-cis-dodec-5-enoyl-CoA) (r_2279)
   NAD + (R)-3-hydroxy-cis-dodec-5-enoyl-CoA -> H+ + NADH + 3-oxo-cis-dodec-5-enoyl-CoA  (cytoplasm)
   Genes: FOX2

30. acetyl-CoA C-acyltransferase (cis-dec-3-enoyl-CoA) (r_2291)
   CoA + 3-oxo-cis-dodec-5-enoyl-CoA -> acetyl-CoA + cis-dec-3-enoyl-CoA  (cytoplasm)
   Genes: POT1

31. delta3,delta2-enoyl-CoA isomerase (cis-dec-3-enoyl-CoA) (r_2295)
   cis-dec-3-enoyl-CoA -> 4 H+ + trans-dec-2-enoyl-CoA  (cytoplasm)
   Genes: ECI1
   Note: model.S(608,989) curated (PR #222)

32. delta(3,5)-delta(2,4)-dienoyl-CoA isomerase (trans-3,cis-5-dodecadienoyl-CoA) (r_2301)
   trans-3,cis-5-dodecadienoyl-CoA -> trans-2,trans-4-dodecadienoyl-CoA  (cytoplasm)
   Genes: DCI1

33. delta(3,5)-delta(2,4)-dienoyl-CoA isomerase (trans-3,cis-5-tetradecadienoyl-CoA) (r_2302)
   trans-3,cis-5-tetradecadienoyl-CoA -> trans-2,trans-4-tetradecadienoyl-CoA  (cytoplasm)
   Genes: DCI1